Fructose and mannose metabolism in an organism or community that the file does not name
Subsystem of ModelinRefCondition_1pyr5c_c (bgoli/cbmpy-dev), a genome-scale metabolic model of an organism or community that the file does not name. It holds 3 reactions.
The model file names no subsystems; reactions are grouped by the subsystem or pathway that their identifiers have in BiGG, VMH, KEGG or MetaCyc, so a group may be only a fragment of its pathway.

1. GDP-L-fucose synthase (GFUCS), EC 1.1.1.271
   H+ + Nicotinamide adenine dinucleotide phosphate - reduced + GDP-4-dehydro-6-deoxy-D-mannose → Nicotinamide adenine dinucleotide phosphate + GDP-L-fucose  (cytosol)

2. D-Fructose 1-phosphate D-glyceraldehyde-3-phosphate-lyase (FBA2), EC 4.1.2.13
   D-Fructose 1-phosphate ⇌ D-Glyceraldehyde + Dihydroxyacetone phosphate  (cytosol)

3. mannose-1-phosphate guanylyltransferase (MAN1PT), EC 2.7.7.13
   H+ + GTP + D-Mannose 1-phosphate → Diphosphate + GDP-D-mannose  (cytosol)